Histidine metabolism in Lactobacillus helveticus DPC 4571
Subsystem of Lactobacillus helveticus DPC 4571 (Tjmoutinho/Lactobacillus), a genome-scale metabolic model of Lactobacillus helveticus DPC 4571. It holds 6 reactions and 6 genes.
The model file names no subsystems; reactions are grouped by the subsystem or pathway that their identifiers have in BiGG, VMH, KEGG or MetaCyc, so a group may be only a fragment of its pathway.

1. beta-Alanyl-N(pai)-methyl-L-histidine hydrolase (rxn02353_c), EC 3.4.13.20, 3.4.13.5
   H2O + Anserine ⇌ beta-Alanine + 1-Methylhistidine  (cytosol)
   Genes: 405566_._6_._peg_._472

2. N-Formyl-L-aspartate amidohydrolase (rxn00376_c), EC 3.5.1.15, 3.5.1.8
   H2O + N-Formyl-L-aspartate ⇌ L-Aspartate + Formate  (cytosol)
   Genes: 405566_._6_._peg_._968

3. N-Formimino-L-glutamate formiminohydrolase (rxn01639_c), EC 3.5.3.8
   L-Glutamate + Formamide → H2O + N-Formimino-L-glutamate  (cytosol)
   Genes: 405566_._6_._peg_._1609

4. 5-Formiminotetrahydrofolate:L-glutamate N-formiminotransferase (rxn01641_c), EC 2.1.2.5
   L-Glutamate + 5-Formiminotetrahydrofolate ⇌ Tetrahydrofolate + N-Formimino-L-glutamate  (cytosol)
   Genes: 405566_._6_._peg_._1482

5. L-histidine carboxy-lyase (histamine-forming) (rxn00866_c), EC 4.1.1.22, 4.1.1.28
   H+ + L-Histidine ⇌ CO2 + Histamine  (cytosol)
   Genes: 405566_._6_._peg_._1256

6. D-erythro-1-(Imidazol-4-yl)glycerol 3-phosphate hydro-lyase (rxn02473_c), EC 4.2.1.19
   D-erythro-imidazol-glycerol-phosphate → H2O + imidazole acetol-phosphate  (cytosol)
   Genes: 405566_._6_._peg_._2018

Genes: 405566_._6_._peg_._472, 405566_._6_._peg_._968, 405566_._6_._peg_._1609, 405566_._6_._peg_._1256, 405566_._6_._peg_._2018, 405566_._6_._peg_._1482